One subsystem of 521097.5 (emmamglass/PATHGENN), a genome-scale metabolic model of Capnocytophaga ochracea DSM 7271: 3 reactions and 4 genes.
The model file names no subsystems; reactions are grouped by the subsystem or pathway that their identifiers have in BiGG, VMH, KEGG or MetaCyc, so a group may be only a fragment of its pathway.
Gene identifiers with a prefix, such as coc:Coch_1781, appear to be sequence matches in KEGG and can belong to other species.

reaction | equation | compartment | EC | gene rule | PMID
1-Aminocyclopropane-1-Carboxylate Deaminase | 1-Aminocyclopropane-1-carboxylate + H2O ⇌ 2-Oxobutyrate + NH3 | cytosol | 3.5.99.7, 4.1.99.4- | coc:Coch_1781 | -
ATP:propanoate phosphotransferase | Propionate + ATP ⇌ Propionyl phosphate + ADP | cytosol | 2.7.2.1, 2.7.2.15 | coc:Coch_1870 or achr:C2U31_11105 | -
PTAALT-RXN | Propionyl-CoA + Phosphate ⇌ CoA + Propionyl phosphate | cytosol | 2.3.1.-, 2.3.1.222, 2.3.1.8 | coc:Coch_1871 | -

Subsystem: Propanoate metabolism